Purine metabolism in Homo sapiens
Subsystem of MCF7model_modified (SysBioChalmers/EnzymeConstrained_humanModels), a genome-scale metabolic model of Homo sapiens. It holds 78 reactions and 86 genes.

- ADP + H2O => AMP + Pi in the cytosol. HMR_3998 (EC 3.6.1.5, 3.6.1.6), encoded by ENTPD2 or ENTPD1 or CANT1 or ENTPD5 or ENTPD8 or ENTPD4 or ENTPD6.
- ATP => cAMP + PPi in the cytosol. HMR_4000 (EC 4.6.1.1, 4.6.1.2), encoded by ENSG00000123201 or ADCY3 or NPR2 or ADCY9 or ADCY1 or ADCY5 or ADCY6.
- cAMP + H2O => AMP in the cytosol. HMR_4014 (EC 3.1.4.17), encoded by PDE8A or ENSG00000112541 or PDE6A or PDE6B or IL18BP or PDE5A or PDE3B or PDE6D or PDE9A or PDE4B or PDE7A.
- 2 ADP <=> AMP + ATP in the cytosol. HMR_4002 (EC 2.7.4.3), encoded by AK2 or AK6 or AK1 or AK7 or AK3 or AK9 or AK4.
- 2 ADP <=> AMP + ATP in the mitochondria. HMR_4004 (EC 2.7.4.3), encoded by AK2 or AK6 or AK1 or AK7 or AK3 or AK9 or AK4.
- AMP + H2O => adenosine + Pi in the cytosol. HMR_4010 (EC 3.1.3.5), encoded by ACP3 or NT5C2 or NT5C3A or NT5C or NT5E or NT5C3B or NT5M.
- adenosine + ATP => ADP + AMP in the cytosol. HMR_4012 (EC 2.7.1.20, 2.7.1.74), encoded by ADK or DCK.
- adenosine + H2O => inosine + NH3 in the cytosol. HMR_4481 (EC 3.5.4.4), encoded by ADA.
- inosine + Pi <=> hypoxanthine + ribose-1-phosphate in the cytosol. HMR_4574 (EC 2.4.2.1), encoded by PNP.
- IMP + PPi <=> hypoxanthine + PRPP in the cytosol. HMR_4418 (EC 2.4.2.8), encoded by HPRT1.
- 2-deoxy-D-ribose-1-phosphate + hypoxanthine <=> deoxyinosine + Pi in the cytosol. HMR_4709 (EC 2.4.2.1, 2.4.2.4), encoded by PNP.
- AMP + PPi <=> adenine + PRPP in the cytosol. HMR_4085 (EC 2.4.2.7), encoded by APRT.
- 2-deoxy-D-ribose-1-phosphate + adenine <=> deoxyadenosine + Pi in the cytosol. HMR_4695 (EC 2.4.2.1, 2.4.2.4), encoded by PNP.
- deoxyadenosine + H2O => deoxyinosine + NH3 in the cytosol. HMR_4694 (EC 3.5.4.4), encoded by ADA.
- glutamine + H2O + PRPP => 5-phosphoribosylamine + glutamate + PPi in the cytosol. HMR_4406 (EC 2.4.2.14), encoded by PPAT.
- 5-phosphoribosylamine + ATP + glycine => ADP + GAR + Pi in the cytosol. HMR_4799 (EC 6.3.4.13), encoded by GART.
- GMP + PPi <=> guanine + PRPP in the cytosol. HMR_4452 (EC 2.4.2.8), encoded by HPRT1.
- 2-deoxy-D-ribose-1-phosphate + guanine <=> deoxyguanosine + Pi in the cytosol. HMR_4603 (EC 2.4.2.1, 2.4.2.4), encoded by PNP.
- ATP + deoxyguanosine => ADP + dGMP in the cytosol. HMR_4600 (EC 2.7.1.113), encoded by DGUOK.
- dGMP + H2O => deoxyguanosine + Pi in the cytosol. HMR_4602 (EC 3.1.3.5), encoded by ACP3 or NT5C2 or NT5C3A or NT5C or NT5E or NT5C3B or NT5M.
- ADP + dGDP <=> ATP + dGMP in the cytosol. HMR_5353 (EC 2.7.4.8), encoded by GUK1.
- guanosine + Pi <=> guanine + ribose-1-phosphate in the cytosol. HMR_4651 (EC 2.4.2.15, 2.4.2.1), encoded by PNP.
- AMP + H2O => adenosine + Pi in the extracellular. HMR_4081 (EC 3.1.3.5), encoded by ACP3 or NT5C2 or NT5C3A or NT5C or NT5E or NT5C3B or NT5M.
- adenosine + H2O => inosine + NH3 in the extracellular. HMR_4482 (EC 3.5.4.4), encoded by ADA.
- AMP + H2O => adenosine + Pi in the mitochondria. HMR_4082 (EC 3.1.3.5), encoded by ACP3 or NT5C2 or NT5C3A or NT5C or NT5E or NT5C3B or NT5M.
- ADP + GDP <=> ATP + GMP in the cytosol. HMR_4020 (EC 2.7.4.8), encoded by GUK1.
- GMP + H+ + NADPH => IMP + NADP+ + NH3 in the cytosol. HMR_4419 (EC 1.7.1.7), encoded by GMPR2 or GMPR.
- FAICAR <=> H2O + IMP in the cytosol. HMR_4038 (EC 3.5.4.10), encoded by ATIC.
- H2O + IMP + NAD+ => H+ + NADH + xanthosine-5-phosphate in the cytosol. HMR_4040 (EC 1.1.1.205), encoded by IMPDH1 or IMPDH2.
- ATP + glutamine + H2O + xanthosine-5-phosphate => AMP + glutamate + GMP + PPi in the cytosol. HMR_4046 (EC 6.3.5.2), encoded by GMPS.
- GMP + H2O => guanosine + Pi in the cytosol. HMR_4449 (EC 3.1.3.5), encoded by ACP3 or NT5C2 or NT5C3A or NT5C or NT5E or NT5C3B or NT5M.
- ATP + NH3 + xanthosine-5-phosphate => AMP + GMP + PPi in the cytosol. HMR_4453 (EC 6.3.4.1), encoded by GMPS.
- aspartate + GTP + IMP => adenylosuccinate + GDP + Pi in the cytosol. HMR_4042 (EC 6.3.4.4), encoded by ADSS2 or ADSS1.
- AMP + fumarate <=> adenylosuccinate in the cytosol. HMR_4412 (EC 4.3.2.2), encoded by TNRC6B or ADSL.
- H2O + IMP => inosine + Pi in the cytosol. HMR_4417 (EC 3.1.3.5), encoded by ACP3 or NT5C2 or NT5C3A or NT5C or NT5E or NT5C3B or NT5M.
- GTP => cGMP + PPi in the cytosol. HMR_4022 (EC 4.6.1.1, 4.6.1.2), encoded by ENSG00000123201 or ADCY3 or NPR2 or ADCY9 or ADCY1 or ADCY5 or ADCY6.
- cGMP + H2O => GMP in the cytosol. HMR_4048 (EC 3.1.4.17, 3.1.4.35), encoded by PDE8A or ENSG00000112541 or PDE6A or PDE6B or IL18BP or PDE5A or PDE3B or PDE6D or PDE9A or PDE4B or PDE7A.
- AMP + H2O => IMP + NH3 in the cytosol. HMR_4080 (EC 3.5.4.17, 3.5.4.6), encoded by AMPD2.
- GDP + H2O => GMP + Pi in the extracellular. HMR_4134 (EC 3.6.1.5, 3.6.1.6, 3.6.1.42), encoded by ENTPD2 or ENTPD1 or CANT1 or ENTPD5 or ENTPD8 or ENTPD4 or ENTPD6.
- GMP + H2O => guanosine + Pi in the extracellular. HMR_4450 (EC 3.1.3.5), encoded by ACP3 or NT5C2 or NT5C3A or NT5C or NT5E or NT5C3B or NT5M.
- GTP + H2O => GMP + PPi in the cytosol. HMR_4168 (EC 3.6.1.19, 3.6.1.8), encoded by ITPA.
- GDP + PEP => GTP + pyruvate in the cytosol. HMR_4171 (EC 2.7.1.40), encoded by PKM.
- H2O + ITP => IDP + Pi in the extracellular. HMR_4290 (EC 3.6.1.5), encoded by ENTPD1 or ENTPD8.
- glucose + ITP => glucose-6-phosphate + IDP in the cytosol. HMR_4486 (EC 2.7.1.1), encoded by HK1 or HK2.
- ADP + ITP <=> ATP + IDP in the cytosol. HMR_4291 (EC 2.7.4.6), encoded by NME3 or NME4 or NME7 or NME6 or NME2.
- fructose + ITP => fructose-6-phosphate + IDP in the cytosol. HMR_4488 (EC 2.7.1.1), encoded by HK1 or HK2.
- ITP + mannose => IDP + mannose-6-phosphate in the cytosol. HMR_4492 (EC 2.7.1.1), encoded by HK1 or HK2.
- glucosamine + ITP => glucosamine-6-phosphate + IDP in the cytosol. HMR_4495 (EC 2.7.1.1), encoded by HK1 or HK2.
- ATP + thioredoxin => dATP + H2O + oxidized thioredoxin in the cytosol. HMR_4611 (EC 1.17.4.1), encoded by RRM2B or TXN or RRM1 or RRM2.
- dATP + glucose => dADP + glucose-6-phosphate in the cytosol. HMR_4487 (EC 2.7.1.1), encoded by HK1 or HK2.
- dADP + PEP => dATP + pyruvate in the cytosol. HMR_4421 (EC 2.7.1.40), encoded by PKM.
- dATP + fructose => dADP + fructose-6-phosphate in the cytosol. HMR_4489 (EC 2.7.1.1), encoded by HK1 or HK2.
- ADP + dADP <=> ATP + dAMP in the cytosol. HMR_4480 (EC 2.7.4.11, 2.7.4.3), encoded by AK2 or ACADVL or AK6 or ACOX3 or AK1 or ACADM or AK7 or AK3 or ACAD8 or AK9 or AK4 or ACAD9.
- dAMP + H2O => deoxyadenosine + Pi in the cytosol. HMR_4632 (EC 3.1.3.5), encoded by ACP3 or NT5C2 or NT5C3A or NT5C or NT5E or NT5C3B or NT5M.
- ADP + dATP <=> ATP + dADP in the cytosol. HMR_4044 (EC 2.7.4.6), encoded by NME3 or NME4 or NME7 or NME6 or NME2.
- dATP + mannose => dADP + mannose-6-phosphate in the cytosol. HMR_4493 (EC 2.7.1.1), encoded by HK1 or HK2.
- dATP + glucosamine => dADP + glucosamine-6-phosphate in the cytosol. HMR_4496 (EC 2.7.1.1), encoded by HK1 or HK2.
- ADP + thioredoxin => dADP + H2O + oxidized thioredoxin in the cytosol. HMR_4612 (EC 1.17.4.1), encoded by RRM2B or TXN or RRM1 or RRM2.
- GTP + thioredoxin => dGTP + H2O + oxidized thioredoxin in the cytosol. HMR_4614 (EC 1.17.4.1), encoded by RRM2B or TXN or RRM1 or RRM2.
- ADP + dGTP <=> ATP + dGDP in the cytosol. HMR_4570 (EC 2.7.4.6), encoded by NME3 or NME4 or NME7 or NME6 or NME2.
- dGDP + PEP => dGTP + pyruvate in the cytosol. HMR_4573 (EC 2.7.1.40), encoded by PKM.
- GDP + thioredoxin => dGDP + H2O + oxidized thioredoxin in the cytosol. HMR_4615 (EC 1.17.4.1), encoded by RRM2B or TXN or RRM1 or RRM2.
- CTP + thioredoxin => dCTP + H2O + oxidized thioredoxin in the cytosol. HMR_4617 (EC 1.17.4.1), encoded by RRM2B or TXN or RRM1 or RRM2.
- thioredoxin + UTP => dUTP + H2O + oxidized thioredoxin in the cytosol. HMR_4618 (EC 1.17.4.1), encoded by RRM2B or TXN or RRM1 or RRM2.
- CDP + thioredoxin => dCDP + H2O + oxidized thioredoxin in the cytosol. HMR_4619 (EC 1.17.4.1), encoded by RRM2B or TXN or RRM1 or RRM2.
- thioredoxin + UDP => dUDP + H2O + oxidized thioredoxin in the cytosol. HMR_4621 (EC 1.17.4.1), encoded by RRM2B or TXN or RRM1 or RRM2.
- 5-phosphoribosyl-4-carboxy-5-aminoimidazole <=> AIR + CO2 in the cytosol. HMR_4804 (EC 4.1.1.21), encoded by PAICS.
- ATP + glutamine + H2O + N-formyl-GAR => 5-phosphoribosylformylglycinamidine + ADP + glutamate + Pi in the cytosol. HMR_4808 (EC 6.3.5.3), encoded by PFAS.
- 5-phosphoribosylformylglycinamidine + ATP => ADP + AIR + Pi in the cytosol. HMR_4802 (EC 6.3.3.1), encoded by GART.
- 5-phosphoribosyl-4-carboxy-5-aminoimidazole + aspartate + ATP => ADP + Pi + SAICAR in the cytosol. HMR_4810 (EC 6.3.2.6), encoded by PAICS.
- AICAR + fumarate <=> SAICAR in the cytosol. HMR_4812 (EC 4.3.2.2), encoded by TNRC6B or ADSL.
- 10-formyl-THF + AICAR <=> FAICAR + THF in the cytosol. HMR_4814 (EC 2.1.2.3), encoded by ATIC.
- GTP + uridine => GDP + UMP in the cytosol. HMR_5301 (EC 2.7.1.48), encoded by UCK1 or UCK2 or UCKL1.
- ADP-ribose + H2O => AMP + ribose-5-phosphate in the cytosol. HMR_7144 (EC 3.6.1.13, 3.6.1.53), encoded by NUDT5 or ADPRM or NUDT9.
- ADP + GTP <=> ATP + GDP in the cytosol. HMR_4016 (EC 2.7.4.6), encoded by NME3 or NME4 or NME7 or NME6 or NME2.
- ADP + GTP <=> ATP + GDP in the mitochondria. HMR_4018 (EC 2.7.4.6), encoded by NME3 or NME4 or NME7 or NME6 or NME2.
- ADP + dATP => ATP + dADP in the mitochondria. HMR_4420 (EC 2.7.4.6), encoded by NME3 or NME4 or NME7 or NME6 or NME2.
- ADP + dGTP => ATP + dGDP in the mitochondria. HMR_4572 (EC 2.7.4.6), encoded by NME3 or NME4 or NME7 or NME6 or NME2.